Vitamins and Cofactor Biosynthesis in Burkholderia gladioli
Subsystem of Burkholderia.gladioli_14_model (LanCong07/maize), a genome-scale metabolic model of Burkholderia gladioli. It holds 3 reactions.
The model file names no subsystems; reactions are grouped by the subsystem or pathway that their identifiers have in BiGG, VMH, KEGG or MetaCyc, so a group may be only a fragment of its pathway.

reaction | equation | compartment | EC | gene rule | PMID
5-hydroxybenzimidazole synthase | 5-amino-1-(5-phospho-D-ribosyl)imidazole -> 5-hydroxybenzimidazole + Formate + Ammonium + Phosphate | cytosol | - | - | -
5-hydroxybenzimidazole methyltransferase | 5-hydroxybenzimidazole + 2 S-Adenosyl-L-methionine + NADPH -> 2 S-Adenosyl-L-homocysteine + 5,6-Dimethylbenzimidazole + H2O + H+ + NADP+ | cytosol | - | - | -
5,10-methylenetetrahydrofolate reductase (FADH2) | FADH2 + H+ + 5,10-Methylenetetrahydrofolate -> 5-Methyltetrahydrofolate + FAD | cytosol | 1.7.99.5 | - | -